One subsystem of m9-EX_glc__D_e:10.0Context_Model (extrevaro/e-merlin), a genome-scale metabolic model of Escherichia coli str. K-12 substr. MG1655: 55 reactions and 56 genes.
The model file names no subsystems; reactions are grouped by the subsystem or pathway that their identifiers have in BiGG, VMH, KEGG or MetaCyc, so a group may be only a fragment of its pathway.

reaction | equation | compartment | EC | gene rule | PMID
Silver transport out via proton antiport | Silver [cytosol] + H+ [extracellular space] -> H+ [cytosol] + Silver [extracellular space] | several | - | cusC [b0572] and cusF [b0573] and cusB [b0574] and cusA [b0575] | -
Calcium / sodium antiporter (1:1) | Calcium [cytosol] + Sodium [periplasm] <-> Sodium [cytosol] + Calcium [periplasm] | several | - | yrbG [b3196] | -
Calcium (Ca+2) transport out via proton antiport (periplasm) | Calcium [cytosol] + H+ [periplasm] -> H+ [cytosol] + Calcium [periplasm] | several | - | chaA [b1216] | -
Chloride transport out via proton antiport (2:1) (periplasm) | H+ [cytosol] + 2 Chloride [periplasm] -> 2 Chloride [cytosol] + H+ [periplasm] | several | - | clcA [b0155] or clcB [b1592] | -
Cyanide sulfurtransferase (periplasmic) | Hydrogen cyanide + Thiosulfate -> H+ + Sulfite + Thiocyanate | periplasm | 2.8.1.1 | pspE [b1308] | -
Copper (Cu +1) ABC transporter (periplasm) | Cu+ [cytosol] + ATP C10H12N5O13P3 [cytosol] + H2O [cytosol] -> ADP C10H12N5O10P2 [cytosol] + H+ [cytosol] + Phosphate [cytosol] + Cu+ [periplasm] | several | 3.6.3.54 | copA [b0484] | -
Enterochelin Esterase | Enterochelin + 3 H2O -> 3 2,3-dihydroxybenzoylserine + 3 H+ | cytosol | 3.1.1 | fes [b0585] | -
FMNH2-dependent monooxygenase | Reduced FMN + O2 + Isethionic acid -> FMN C17H19N4O9P + Glycolaldehyde + H+ + H2O + Sulfite | cytosol | 1.14.14.5 | ssuD [b0935] | -
FMNH2-dependent monooxygenase (methanesulfonate) | Reduced FMN + Methanesulfonate + O2 -> Formaldehyde + FMN C17H19N4O9P + H+ + H2O + Sulfite | cytosol | 1.14.14.34, 1.14.14.5, 1.14.14. | ssuD [b0935] | -
FMNH2-dependent monooxygenase (ethanesulfonate) | Ethanesulfonate + Reduced FMN + O2 -> Acetaldehyde + FMN C17H19N4O9P + H+ + H2O + Sulfite | cytosol | - | ssuD [b0935] | -
FMNH2-dependent monooxygenase (butanesulfonate) | Reduced FMN + Butanesulfonate + O2 -> FMN C17H19N4O9P + Butanal C4H8O + H+ + H2O + Sulfite | cytosol | 1.14.14.5 | ssuD [b0935] | -
FMNH2-dependent monooxygenase (sulfoacetate) | Reduced FMN + O2 + Sulfoacetate -> FMN C17H19N4O9P + Glyoxylate + H+ + H2O + Sulfite | cytosol | - | ssuD [b0935] | -
Iron (II) transport via ABC system (periplasm) | ATP C10H12N5O13P3 [cytosol] + H2O [cytosol] + Fe2+ [periplasm] -> ADP C10H12N5O10P2 [cytosol] + Fe2+ [cytosol] + H+ [cytosol] + Phosphate [cytosol] | several | - | feoB [b3409] | -
Iron (+2) transport in via permease (no H+) | Fe2+ [periplasm] -> Fe2+ [cytosol] | several | - | zupT [b3040] | -
Ferric 2,3-dihydroxybenzoylserine transport via ABC system (periplasm) | ATP C10H12N5O13P3 [cytosol] + H2O [cytosol] + Ferric 2,3-dihydroxybenzoylserine [periplasm] -> ADP C10H12N5O10P2 [cytosol] + Ferric 2,3-dihydroxybenzoylserine [cytosol] + H+ [cytosol] + Phosphate [cytosol] | several | - | fepC [b0588] and fepG [b0589] and fepD [b0590] and fepB [b0592] | -
Ferric-dicitrate transport via ABC system (periplasm) | ATP C10H12N5O13P3 [cytosol] + H2O [cytosol] + Fe(III)hydroxamate [periplasm] -> ADP C10H12N5O10P2 [cytosol] + Fe(III)hydroxamate [cytosol] + H+ [cytosol] + Phosphate [cytosol] | several | - | fhuC [b0151] and fhuD [b0152] and fhuB [b0153] | -
Iron (III) transport via ABC system (periplasm to cytoplasm) | ATP C10H12N5O13P3 [cytosol] + H2O [cytosol] + Iron (Fe3+) [periplasm] -> ADP C10H12N5O10P2 [cytosol] + Iron (Fe3+) [cytosol] + H+ [cytosol] + Phosphate [cytosol] | several | 3.6.3.30 | - | -
Ferrichrome transport via ABC system (periplasm) | ATP C10H12N5O13P3 [cytosol] + H2O [cytosol] + Ferrichrome [periplasm] -> ADP C10H12N5O10P2 [cytosol] + Ferrichrome [cytosol] + H+ [cytosol] + Phosphate [cytosol] | several | 3.6.3.34 | fhuC [b0151] and fhuD [b0152] and fhuB [b0153] | -
Mercury (Hg+2) ABC transporter (periplasm) | ATP C10H12N5O13P3 [cytosol] + H2O [cytosol] + Mercury charged 2 Hg [cytosol] -> ADP C10H12N5O10P2 [cytosol] + H+ [cytosol] + Phosphate [cytosol] + Mercury charged 2 Hg [periplasm] | several | - | zntA [b3469] | -
Fe-enterobactin transport via ABC system (periplasm) | ATP C10H12N5O13P3 [cytosol] + H2O [cytosol] + Fe-enterobactin [periplasm] -> ADP C10H12N5O10P2 [cytosol] + Fe-enterobactin [cytosol] + H+ [cytosol] + Phosphate [cytosol] | several | 3.6.3.34 | fepC [b0588] and fepG [b0589] and fepD [b0590] and fepB [b0592] | -
Enterochelin Esterase (Fe containing) | Fe-enterobactin + 3 H2O -> 3 2,3-dihydroxybenzoylserine + Iron (Fe3+) + 3 H+ | cytosol | - | fes [b0585] | -
Ferroxamine transport via ABC system (periplasm) | ATP C10H12N5O13P3 [cytosol] + H2O [cytosol] + Generic ferrioxamine-Fe-III [periplasm] -> ADP C10H12N5O10P2 [cytosol] + Generic ferrioxamine-Fe-III [cytosol] + H+ [cytosol] + Phosphate [cytosol] | several | - | fhuC [b0151] and fhuD [b0152] and fhuB [b0153] | -
Ferroxamine reductase | FADH2 + 2 Generic ferrioxamine-Fe-III -> FAD + 2 Fe2+ + 2 Ferroxamine minus Fe(3) + 2 H+ | cytosol | - | fhuF [b4367] | -
Ferroxamine reductase | 2 Generic ferrioxamine-Fe-III + Reduced FMN -> 2 Fe2+ + 2 Ferroxamine minus Fe(3) + FMN C17H19N4O9P + 2 H+ | cytosol | - | fhuF [b4367] | -
Ferroxamine reductase | 2 Generic ferrioxamine-Fe-III + Reduced riboflavin -> 2 Fe2+ + 2 Ferroxamine minus Fe(3) + 2 H+ + Riboflavin C17H20N4O6 | cytosol | - | fhuF [b4367] | -
Magnesium (Mg+2) transport in/out via proton antiport (periplasm) | 2 H+ [cytosol] + Magnesium [periplasm] <-> Magnesium [cytosol] + 2 H+ [periplasm] | several | - | - | -
Magnesium (+2) transport in via diffusion | Magnesium [periplasm] -> Magnesium [cytosol] | several | - | corA [b3816] | -
Magnesium (Mg+2) ABC transporter (ubtake, periplasm) | ATP C10H12N5O13P3 [cytosol] + H2O [cytosol] + Magnesium [periplasm] -> ADP C10H12N5O10P2 [cytosol] + H+ [cytosol] + Magnesium [cytosol] + Phosphate [cytosol] | several | 3.6.3.2 | mgtA [b4242] | -
Manganese transport in via permease (no H+) | Manganese [periplasm] -> Manganese [cytosol] | several | - | zupT [b3040] | -
Molybdate transport via ABC system (periplasm) | ATP C10H12N5O13P3 [cytosol] + H2O [cytosol] + Molybdate [periplasm] -> ADP C10H12N5O10P2 [cytosol] + H+ [cytosol] + Molybdate [cytosol] + Phosphate [cytosol] | several | 3.6.3.29 | (modA [b0763] and modB [b0764] and modC [b0765]) or (cysA [b2422] and cysW [b2423] and cysU [b2424] and cysP [b2425]) or (cysA [b2422] and cysW [b2423] and cysU [b2424] and sbp [b3917]) | -
Ammonia reversible transport (periplasm) | Ammonium [periplasm] <-> Ammonium [cytosol] | several | - | amtB [b0451] (can also be spontaneous) | -
Sodium proton antiporter (H:NA is 1.5) (periplasm) | 2 Sodium [cytosol] + 3 H+ [periplasm] -> 3 H+ [cytosol] + 2 Sodium [periplasm] | several | - | nhaB [b1186] | -
Sodium proton antiporter (H:NA is 2) (periplasm) | Sodium [cytosol] + 2 H+ [periplasm] -> 2 H+ [cytosol] + Sodium [periplasm] | several | - | nhaA [b0019] | -
Sodium transport out via proton antiport (cytoplasm to periplasm) | Sodium [cytosol] + H+ [periplasm] -> H+ [cytosol] + Sodium [periplasm] | several | - | mdfA [b0842] or chaA [b1216] | -
O2 transport via diffusion (periplasm) | O2 [periplasm] <-> O2 [cytosol] | several | - | none (spontaneous) | -
Phosphate reversible transport via symport (periplasm) | H+ [periplasm] + Phosphate [periplasm] <-> H+ [cytosol] + Phosphate [cytosol] | several | - | pitB [b2987] or pitA [b3493] | -
Sulfate transport in via proton symport (periplasm to cytoplasm) | H+ [periplasm] + Sulfate [periplasm] -> H+ [cytosol] + Sulfate [cytosol] | several | - | dauA [b1206] | -
Sulfate transport via ABC system (periplasm) | ATP C10H12N5O13P3 [cytosol] + H2O [cytosol] + Sulfate [periplasm] -> ADP C10H12N5O10P2 [cytosol] + H+ [cytosol] + Phosphate [cytosol] + Sulfate [cytosol] | several | 3.6.3.25 | (modA [b0763] and modB [b0764] and modC [b0765]) or (cysA [b2422] and cysW [b2423] and cysU [b2424] and cysP [b2425]) or (cysA [b2422] and cysW [b2423] and cysU [b2424] and sbp [b3917]) | -
Thiosulfate transport via ABC system (periplasm) | ATP C10H12N5O13P3 [cytosol] + H2O [cytosol] + Thiosulfate [periplasm] -> ADP C10H12N5O10P2 [cytosol] + H+ [cytosol] + Phosphate [cytosol] + Thiosulfate [cytosol] | several | 3.6.3.25 | (cysA [b2422] and cysW [b2423] and cysU [b2424] and cysP [b2425]) or (cysA [b2422] and cysW [b2423] and cysU [b2424] and sbp [b3917]) | -
Tungstate transport via ABC system (periplasm) | ATP C10H12N5O13P3 [cytosol] + H2O [cytosol] + Tungstate [periplasm] -> ADP C10H12N5O10P2 [cytosol] + H+ [cytosol] + Phosphate [cytosol] + Tungstate [cytosol] | several | 3.6.3.55 | modA [b0763] and modB [b0764] and modC [b0765] | -
Cadmium (Cd+2) ABC transporter (periplasm) | ATP C10H12N5O13P3 [cytosol] + Cadmium [cytosol] + H2O [cytosol] -> ADP C10H12N5O10P2 [cytosol] + H+ [cytosol] + Phosphate [cytosol] + Cadmium [periplasm] | several | 3.6.3.3, 3.6.3.46 | zntA [b3469] | -
Cadmium (+2) transport in via permease (no H+) | Cadmium [periplasm] -> Cadmium [cytosol] | several | - | zupT [b3040] | -
Cobalt (Co+2) ABC transporter (periplasm) | ATP C10H12N5O13P3 [cytosol] + Co2+ [cytosol] + H2O [cytosol] -> ADP C10H12N5O10P2 [cytosol] + H+ [cytosol] + Phosphate [cytosol] + Co2+ [periplasm] | several | - | zntA [b3469] | -
Cobalt transport in via permease (no H+) | Co2+ [periplasm] -> Co2+ [cytosol] | several | - | zupT [b3040] or corA [b3816] | -
Copper (Cu+2) ABC transporter (periplasm) | Copper [cytosol] + ATP C10H12N5O13P3 [cytosol] + H2O [cytosol] -> ADP C10H12N5O10P2 [cytosol] + H+ [cytosol] + Phosphate [cytosol] + Copper [periplasm] | several | 3.6.3, 3.6.3.4 | zntA [b3469] | -
Copper transport in via permease (no H+) | Copper [periplasm] -> Copper [cytosol] | several | - | zupT [b3040] | -
Potassium transport in via proton symport (periplasm) | H+ [periplasm] + Potassium [periplasm] -> H+ [cytosol] + Potassium [cytosol] | several | - | kch [b1250] or kup [b3747] or (sapD [b1291] and trkG [b1363] and trkA [b3290]) or (sapD [b1291] and trkA [b3290] and trkH [b3849]) | -
Potassium transport out via proton antiport (periplasm) | Potassium [cytosol] + H+ [periplasm] -> H+ [cytosol] + Potassium [periplasm] | several | - | kefC [b0047] or mdfA [b0842] or chaA [b1216] or kefB [b3350] | -
Nickle (Ni+2) ABC transporter (periplasm) | ATP C10H12N5O13P3 [cytosol] + H2O [cytosol] + Nickel [cytosol] -> ADP C10H12N5O10P2 [cytosol] + H+ [cytosol] + Phosphate [cytosol] + Nickel [periplasm] | several | 3.6.3.24 | zntA [b3469] | -
Nickel (+2) transport in via permease (no H+) | Nickel [periplasm] -> Nickel [cytosol] | several | - | corA [b3816] | -
Nickel transport via ABC system (uptake, periplasm) | ATP C10H12N5O13P3 [cytosol] + H2O [cytosol] + Nickel [periplasm] -> ADP C10H12N5O10P2 [cytosol] + H+ [cytosol] + Nickel [cytosol] + Phosphate [cytosol] | several | 3.6.3.24 | mgtA [b4242] or (nikA [b3476] and nikB [b3477] and nikC [b3478] and nikD [b3479] and nikE [b3480]) | -
Nitrite transport in via proton symport, reversible (periplasm) | H+ [periplasm] + Nitrite [periplasm] <-> H+ [cytosol] + Nitrite [cytosol] | several | - | narK [b1223] or nirC [b3367] | -
Nitrate transport in via nitrite antiport (periplasm) | Nitrite [cytosol] + Nitrate [periplasm] -> Nitrate [cytosol] + Nitrite [periplasm] | several | - | narK [b1223] or narU [b1469] | -
Zinc (Zn+2) ABC transporter, efflux (periplasm) | ATP C10H12N5O13P3 [cytosol] + H2O [cytosol] + Zinc [cytosol] -> ADP C10H12N5O10P2 [cytosol] + H+ [cytosol] + Phosphate [cytosol] + Zinc [periplasm] | several | 3.6.3.5 | zntA [b3469] | -
Zinc transport in via permease (no H+) | Zinc [periplasm] -> Zinc [cytosol] | several | - | zupT [b3040] | -

Genes: cusC, cusF, cusB, cusA, yrbG, zntA, zupT, chaA, clcA, clcB, corA, pspE, copA, fes, ssuD, feoB, fepC, fepG, fepD, fepB, fhuC, fhuD, fhuB, fhuF, kch, kup, sapD, trkG, trkA, trkH, kefC, mdfA, kefB, mgtA, modA, modB, modC, cysA, cysW, cysU, cysP, sbp, amtB, nikA, nikB, nikC, nikD, nikE, narK, nirC, nhaB, narU, nhaA, pitB, pitA, dauA

Subsystem: Inorganic Ion Transport and Metabolism